filtered-Reactions.tbl (DriesClose/Validation-PaRMMoSaHN): glycerol-3-phosphate to fumarate electron transfer
Organism: an organism or community that the file does not name
7 reactions and 1 gene.

- Glycerol-3-phosphate + Menaquinone 7 → Glycerone-phosphate + mql7 in the cytosol. glycerol-3-phosphate dehydrogenase (menaquinone 7) (EC 1.1.5.3), encoded by KDHFCO_05760.
- Glycerol-3-phosphate + Ubiquinone-8 → Glycerone-phosphate + Ubiquinol-8 in the cytosol. sn-glycerol 3-phosphate:ubiquinone-8 oxidoreductase (EC 1.1.5.3), encoded by KDHFCO_05760.
- Glycerol-3-phosphate + Menaquinone 8 → Glycerone-phosphate + Menaquinol 8 in the cytosol. glycerol-3-phosphate dehydrogenase (menaquinone-8) (EC 1.1.5.3), encoded by KDHFCO_05760.
- Glycerol-3-phosphate + 2-Demethylmenaquinone 8 → Glycerone-phosphate + 2-Demethylmenaquinol 8 in the cytosol. anaerobic glycerol-3-phosphate dehydrogenase (EC 1.1.5.3), encoded by KDHFCO_05760.
- Glycerol-3-phosphate + methylmenaquinone 7 → Glycerone-phosphate + methymenaquinol 7 in the cytosol. glycerol-3-phosphate dehydrogenase (methylmenaquinone 7) (EC 1.1.5.3), encoded by KDHFCO_05760.
- Glycerol-3-phosphate + Q → Glycerone-phosphate + QH2 in the cytosol. sn-glycerol 3-phosphate:ubiquinone oxidoreductase (EC 1.1.5.3), encoded by KDHFCO_05760.
- Glycerol-3-phosphate + Chinone → Glycerone-phosphate + Quinol in the cytosol. sn-glycerol 3-phosphate:quinone oxidoreductase (EC 1.1.5.3), encoded by KDHFCO_05760.